JX_bin_26_pep (JianfengLiu1/Biohydrogen_GEMs_iMeta): Transport, Outer Membrane Porin
Organism: an organism or community that the file does not name
6 reactions.
The model file names no subsystems; reactions are grouped by the subsystem or pathway that their identifiers have in BiGG, VMH, KEGG or MetaCyc, so a group may be only a fragment of its pathway.

1. Hydrogen peroxide transport via diffusion (external)
   Hydrogen peroxide [extracellular space] ⇌ Hydrogen peroxide [periplasm]
   Genes: none (spontaneous)

2. H2O transport via diffusion (extracellular to periplasm)
   H2O [extracellular space] ⇌ H2O [periplasm]
   Genes: none (spontaneous)

3. Ammonia transport via diffusion (extracellular to periplasm)
   Ammonium [extracellular space] ⇌ Ammonium [periplasm]
   Genes: none (spontaneous)

4. Oxygen transport via diffusion (extracellular to periplasm)
   O2 [extracellular space] ⇌ O2 [periplasm]
   Genes: none (spontaneous)

Boundary reactions, extracellular space, both ways: Meso-2,6-Diaminoheptanedioate; N-Acetyl-D-glucosamine(anhydrous)N-Acetylmuramic acid.